bin_23_metaspades (gzampieri/coco_paper): Tyrosine, Tryptophan, and Phenylalanine Metabolism
Organism: an organism or community that the file does not name
28 reactions and 28 genes.
The model file names no subsystems; reactions are grouped by the subsystem or pathway that their identifiers have in BiGG, VMH, KEGG or MetaCyc, so a group may be only a fragment of its pathway.

reaction | equation | compartment | EC | gene rule | PMID
DKFPR | H+ + NADH + 6-deoxy-5-ketofructose 1-phosphate <=> NAD+ + 6-deoxy-5-ketomannitol 1-phosphate | cytosol | - | - | -
DKMPASPL | L-Aspartate 4-semialdehyde + 6-deoxy-5-ketomannitol 1-phosphate => Glyceraldehyde 3-phosphate + 3,7-dideoxy-D-threo-hepto-2-amino-6-ulosonate | cytosol | - | bin_23_metaspades__1_1042 | -
DOHDUS | H2O + NAD+ + 3,7-dideoxy-D-threo-hepto-2-amino-6-ulosonate => H+ + NADH + Ammonium + 3,7-dideoxy-D-threo-hepto-2,6-diulosonate | cytosol | - | bin_23_metaspades__1_1043 | -
DHQS2 | 3,7-dideoxy-D-threo-hepto-2,6-diulosonate => 3-Dehydroquinate | cytosol | - | bin_23_metaspades__1_1043 | -
3-dehydroquinate dehydratase, irreversible | 3-Dehydroquinate => 3-Dehydroshikimate + H2O | cytosol | 4.2.1.10 | bin_23_metaspades__1_1031 or bin_23_metaspades__1_532 | -
Shikimate dehydrogenase | 3-Dehydroshikimate + H+ + NADPH <=> NADP+ + Shikimate | cytosol | 1.1.1.282 | bin_23_metaspades__1_699 | -
Shikimate kinase | ATP + Shikimate => ADP + H+ + Shikimate 5-phosphate | cytosol | 2.7.1.71 | bin_23_metaspades__1_1261 | -
3-phosphoshikimate 1-carboxyvinyltransferase | Phosphoenolpyruvate + Shikimate 5-phosphate <=> 5-O-(1-Carboxyvinyl)-3-phosphoshikimate + Phosphate | cytosol | 2.5.1.19 | bin_23_metaspades__1_1225 | -
Chorismate synthase | 5-O-(1-Carboxyvinyl)-3-phosphoshikimate => Chorismate + Phosphate | cytosol | 4.2.3.5 | bin_23_metaspades__1_1209 | -
Anthranilate synthase | Chorismate + L-Glutamine => Anthranilate + L-Glutamate + H+ + Pyruvate | cytosol | 4.1.3.27 | bin_23_metaspades__1_249 or bin_23_metaspades__1_250 or (bin_23_metaspades__1_249 and bin_23_metaspades__1_250) | -
Anthranilate phosphoribosyltransferase | Anthranilate + 5-Phospho-alpha-D-ribose 1-diphosphate => Diphosphate + N-(5-Phospho-D-ribosyl)anthranilate | cytosol | 2.4.2.18 | bin_23_metaspades__1_249 or bin_23_metaspades__1_250 or bin_23_metaspades__1_255 | -
Phosphoribosylanthranilate isomerase (irreversible) | N-(5-Phospho-D-ribosyl)anthranilate => 1-(2-Carboxyphenylamino)-1-deoxy-D-ribulose 5-phosphate | cytosol | 5.3.1.24 | bin_23_metaspades__1_251 or bin_23_metaspades__1_252 | -
Indole-3-glycerol-phosphate synthase | 1-(2-Carboxyphenylamino)-1-deoxy-D-ribulose 5-phosphate + H+ => C'-(3-Indolyl)-glycerol 3-phosphate + CO2 + H2O | cytosol | 4.1.1.48 | bin_23_metaspades__1_250 or bin_23_metaspades__1_251 | -
Tryptophan synthase (indoleglycerol phosphate) | C'-(3-Indolyl)-glycerol 3-phosphate + L-Serine => Glyceraldehyde 3-phosphate + H2O + L-Tryptophan | cytosol | 4.2.1.20 | bin_23_metaspades__1_253 or bin_23_metaspades__1_254 or bin_23_metaspades__1_80 or (bin_23_metaspades__1_253 and bin_23_metaspades__1_254) or (bin_23_metaspades__1_253 and bin_23_metaspades__1_80) or (bin_23_metaspades__1_254 and bin_23_metaspades__1_80) | -
Tryptophan synthase (indoleglycerol phosphate) | C'-(3-Indolyl)-glycerol 3-phosphate => Glyceraldehyde 3-phosphate + Indole | cytosol | 4.2.1.20 | bin_23_metaspades__1_253 or bin_23_metaspades__1_254 or (bin_23_metaspades__1_253 and bin_23_metaspades__1_254) | -
Tryptophan synthase (indole) | Indole + L-Serine => H2O + L-Tryptophan | cytosol | 4.2.1.20 | bin_23_metaspades__1_253 or bin_23_metaspades__1_254 or bin_23_metaspades__1_80 or (bin_23_metaspades__1_253 and bin_23_metaspades__1_254) | -
Phenylalanine transaminase | 2-Oxoglutarate + L-Phenylalanine <=> L-Glutamate + Phenylpyruvate | cytosol | 2.6.1.9 | bin_23_metaspades__1_285 or bin_23_metaspades__1_40 or bin_23_metaspades__1_463 or bin_23_metaspades__1_541 | -
Tyrosine transaminase | 2-Oxoglutarate + L-Tyrosine <=> 3-(4-Hydroxyphenyl)pyruvate + L-Glutamate | cytosol | 2.6.1.1, 2.6.1.5, 2.6.1.57 | bin_23_metaspades__1_285 or bin_23_metaspades__1_463 or bin_23_metaspades__1_541 | -
IOR3 | 3-(4-Hydroxyphenyl)pyruvate + CoA + 2 Ferredoxin (oxidized) 2[4Fe-4S] => CO2 + H+ + 2 Ferredoxin (reduced) 2[4Fe-4S] + 4 Hydroxyphenylacetyl CoA C29H42N7O18P3S | cytosol | - | bin_23_metaspades__1_427 or (bin_23_metaspades__1_427 and bin_23_metaspades__1_428) | -
Indolepyruvate ferredoxin oxidoreductase (hydroxyphenylpyvurate) | 3-(4-Hydroxyphenyl)pyruvate + CoA + Ferredoxin (oxidized form 4:2) <=> CO2 + H+ + 4 Hydroxyphenylacetyl CoA C29H42N7O18P3S + Ferredoxin (reduced form 4:2) | cytosol | - | - | -
Indolepyruvate ferredoxin oxidoreductase (phenylpyvurate) | CoA + Phenylpyruvate + Ferredoxin (oxidized form 4:2) <=> CO2 + H+ + Phenylacetyl-CoA + Ferredoxin (reduced form 4:2) | cytosol | - | - | -
Indolepyruvate ferredoxin oxidoreductase | CoA + Indolepyruvate + Ferredoxin (oxidized form 4:2) <=> CO2 + H+ + Ferredoxin (reduced form 4:2) + S-2-(indol-3-yl)acetyl-CoA | cytosol | - | - | -
IOR2 | CoA + Phenylpyruvate + 2 Ferredoxin (oxidized) 2[4Fe-4S] => CO2 + H+ + Phenylacetyl-CoA + 2 Ferredoxin (reduced) 2[4Fe-4S] | cytosol | - | bin_23_metaspades__1_427 or (bin_23_metaspades__1_427 and bin_23_metaspades__1_428) or (bin_23_metaspades__1_1166 and bin_23_metaspades__1_1167 and bin_23_metaspades__1_1168) | -
Chorismate mutase | Chorismate => Prephenate | cytosol | 5.4.99.5 | bin_23_metaspades__1_1260 or bin_23_metaspades__1_1652 | -
Prephenate dehydrogenase | NAD+ + Prephenate => 3-(4-Hydroxyphenyl)pyruvate + CO2 + NADH | cytosol | 1.3.1.12 | bin_23_metaspades__1_1260 or bin_23_metaspades__1_237 | -
Prephenate dehydratase | H+ + Prephenate => CO2 + H2O + Phenylpyruvate | cytosol | 4.2.1.91 | bin_23_metaspades__1_1260 or bin_23_metaspades__1_1652 | -
Indole 3 pyruvate decarboxylase | H+ + Indolepyruvate <=> CO2 + Indole 3 acetaldehyde | cytosol | 4.1.1.74 | - | -
IOR | CoA + Indolepyruvate + 2 Ferredoxin (oxidized) 2[4Fe-4S] => CO2 + H+ + 2 Ferredoxin (reduced) 2[4Fe-4S] + S-2-(indol-3-yl)acetyl-CoA | cytosol | - | bin_23_metaspades__1_427 or (bin_23_metaspades__1_427 and bin_23_metaspades__1_428) | -